# Biosynthesis of secondary metabolites - Chelativorans sp. BNC1 (part 3 of 3)
KEGG pathway mes01110
Organism: Chelativorans sp. BNC1 (Prokaryotes > Bacteria > Alphaproteobacteria > Chelativorans)
The steps and any description are KEGG's general ones. This genome's genes are matched to them by orthology.

[Further reactions]
  L-Glutamate 5-semialdehyde <=> L-Glutamyl 5-phosphate. L-Glutamate 5-semialdehyde + Orthophosphate + NADP+ <=> L-Glutamyl 5-phosphate + NADPH + H+ (R03313, EC 1.2.1.41). Catalysed by glutamate-5-semialdehyde dehydrogenase: Meso_3456.
  N-Acetyl-L-glutamate 5-semialdehyde <=> N-Acetyl-L-glutamate 5-phosphate. N-Acetyl-L-glutamate 5-semialdehyde + Orthophosphate + NADP+ <=> N-Acetyl-L-glutamate 5-phosphate + NADPH + H+ (R03443, EC 1.2.1.38). Catalysed by N-acetyl-gamma-glutamyl-phosphate reductase: Meso_1161.
  L-Ornithine <=> Putrescine. L-Ornithine <=> Putrescine + CO2 (R00670, EC 4.1.1.17). Catalysed by ornithine decarboxylase: Meso_2027, Meso_2715.
  L-Ornithine <=> L-Proline. L-Ornithine <=> L-Proline + Ammonia (R00671, EC 4.3.1.12). Catalysed by ornithine cyclodeaminase: Meso_3962.
  sn-Glycerol 3-phosphate <=> Glycerone phosphate. sn-Glycerol 3-phosphate + NAD+ <=> Glycerone phosphate + NADH + H+ (R00842, EC 1.1.1.94). Catalysed by glycerol-3-phosphate dehydrogenase (NAD(P)+): Meso_3204.
  sn-Glycerol 3-phosphate <=> Glycerone phosphate. sn-Glycerol 3-phosphate + NADP+ <=> Glycerone phosphate + NADPH + H+ (R00844, EC 1.1.1.94). Catalysed by glycerol-3-phosphate dehydrogenase (NAD(P)+): Meso_3204.
  sn-Glycerol 3-phosphate <=> Glycerone phosphate. sn-Glycerol 3-phosphate + FAD <=> Glycerone phosphate + FADH2 (R00848, EC 1.1.5.3). Catalysed by glycerol-3-phosphate dehydrogenase: Meso_1591, Meso_1861.
  sn-Glycerol 3-phosphate <=> 1-Acyl-sn-glycerol 3-phosphate. Acyl phosphate + sn-Glycerol 3-phosphate <=> 1-Acyl-sn-glycerol 3-phosphate + Orthophosphate (R12241, EC 2.3.1.275). Catalysed by acyl phosphate:glycerol-3-phosphate acyltransferase: Meso_1357.
  D-Ribulose 5-phosphate <=> D-Xylulose 5-phosphate (R01529, EC 5.1.3.1). Catalysed by ribulose-phosphate 3-epimerase: Meso_0005.
  2-Polyprenyl-6-methoxyphenol <=> 2-Polyprenyl-6-methoxy-1,4-benzoquinone. 2-Polyprenyl-6-methoxyphenol + Oxygen <=> 2-Polyprenyl-6-methoxy-1,4-benzoquinone + H2O (R08773, EC 1.14.13.-). Catalysed by 2-octaprenyl-6-methoxyphenol hydroxylase: Meso_1696, Meso_3239.
  2-Polyprenyl-6-methoxy-1,4-benzoquinone <=> 2-Polyprenyl-3-methyl-6-methoxy-1,4-benzoquinone. 2-Polyprenyl-6-methoxy-1,4-benzoquinone + S-Adenosyl-L-methionine <=> 2-Polyprenyl-3-methyl-6-methoxy-1,4-benzoquinone + S-Adenosyl-L-homocysteine (R08774). Catalysed by demethylmenaquinone methyltransferase / 2-methoxy-6-polyprenyl-1,4-benzoquinol methylase: Meso_4089.
  D-Fructose 6-phosphate <=> D-Fructose 1,6-bisphosphate. ATP + D-Fructose 6-phosphate <=> ADP + D-Fructose 1,6-bisphosphate (R00756, EC 2.7.1.11). Catalysed by ATP-dependent phosphofructokinase / diphosphate-dependent phosphofructokinase: Meso_3467.
  D-Fructose 1,6-bisphosphate <=> Glycerone phosphate + D-Glyceraldehyde 3-phosphate (R01068, EC 4.1.2.13). Catalysed by fructose-bisphosphate aldolase, class I: Meso_3436.
  D-Glyceraldehyde 3-phosphate <=> Glycerone phosphate (R01015, EC 5.3.1.1). Catalysed by triosephosphate isomerase (TIM): Meso_1636.
  D-Glyceraldehyde 3-phosphate <=> 3-Phospho-D-glyceroyl phosphate. D-Glyceraldehyde 3-phosphate + Orthophosphate + NAD+ <=> 3-Phospho-D-glyceroyl phosphate + NADH + H+ (R01061, EC 1.2.1.12, 1.2.1.59). Catalysed by glyceraldehyde 3-phosphate dehydrogenase (phosphorylating): Meso_3439; glyceraldehyde-3-phosphate dehydrogenase (NAD(P)+) (phosphorylating): Meso_3884.
  D-Glyceraldehyde 3-phosphate <=> 3-Phospho-D-glyceroyl phosphate. D-Glyceraldehyde 3-phosphate + Orthophosphate + NADP+ <=> 3-Phospho-D-glyceroyl phosphate + NADPH + H+ (R01063, EC 1.2.1.59). Catalysed by glyceraldehyde-3-phosphate dehydrogenase (NAD(P)+) (phosphorylating): Meso_3884.
  D-Glyceraldehyde 3-phosphate + D-Fructose 6-phosphate <=> D-Erythrose 4-phosphate + D-Xylulose 5-phosphate. D-Fructose 6-phosphate + D-Glyceraldehyde 3-phosphate <=> D-Erythrose 4-phosphate + D-Xylulose 5-phosphate (R01067, EC 2.2.1.1). Catalysed by transketolase: Meso_3440, Meso_3617, Meso_3618.
  D-Glyceraldehyde 3-phosphate + Sedoheptulose 7-phosphate <=> D-Xylulose 5-phosphate + D-Ribose 5-phosphate. Sedoheptulose 7-phosphate + D-Glyceraldehyde 3-phosphate <=> D-Ribose 5-phosphate + D-Xylulose 5-phosphate (R01641, EC 2.2.1.1). Catalysed by transketolase: Meso_3440, Meso_3617, Meso_3618.
  D-Ribose 5-phosphate <=> 5-Phospho-alpha-D-ribose 1-diphosphate. ATP + D-Ribose 5-phosphate <=> AMP + 5-Phospho-alpha-D-ribose 1-diphosphate (R01049, EC 2.7.6.1). Catalysed by ribose-phosphate pyrophosphokinase: Meso_2155, Meso_3877.
  D-Ribose 5-phosphate <=> D-Ribulose 5-phosphate (R01056, EC 5.3.1.6). Catalysed by ribose 5-phosphate isomerase A: Meso_1459; ribose 5-phosphate isomerase B: Meso_2515.
  D-Glyceraldehyde 3-phosphate + Sedoheptulose 7-phosphate <=> D-Erythrose 4-phosphate + D-Fructose 6-phosphate. Sedoheptulose 7-phosphate + D-Glyceraldehyde 3-phosphate <=> D-Erythrose 4-phosphate + D-Fructose 6-phosphate (R08575, EC 2.2.1.2). Catalysed by transaldolase: Meso_3212.
  D-Fructose 6-phosphate <=> D-Fructose 1,6-bisphosphate. D-Fructose 1,6-bisphosphate + H2O <=> D-Fructose 6-phosphate + Orthophosphate (R00762, EC 3.1.3.11). Catalysed by fructose-1,6-bisphosphatase II / sedoheptulose-1,7-bisphosphatase: Meso_0989.
  D-Fructose 6-phosphate <=> D-Fructose 1,6-bisphosphate. Diphosphate + D-Fructose 6-phosphate <=> Orthophosphate + D-Fructose 1,6-bisphosphate (R00764, EC 2.7.1.90). Catalysed by ATP-dependent phosphofructokinase / diphosphate-dependent phosphofructokinase: Meso_3467.
  2-Oxoadipate <=> Glutaryl-CoA. 2-Oxoadipate + CoA + NAD+ <=> Glutaryl-CoA + CO2 + NADH + H+ (R01933, EC 1.2.1.-). Catalysed by dihydrolipoyl dehydrogenase: Meso_1626, Meso_3400, Meso_4269; 2-oxoglutarate dehydrogenase E2 component (dihydrolipoamide succinyltransferase): Meso_3399.
  Glutaryl-CoA <=> Crotonoyl-CoA. Glutaryl-CoA + Electron-transferring flavoprotein <=> Crotonoyl-CoA + Reduced electron-transferring flavoprotein + CO2 (R02488, EC 1.3.8.6). Catalysed by glutaryl-CoA dehydrogenase: Meso_2481.
  Indole <=> L-Tryptophan. L-Serine + Indole <=> L-Tryptophan + H2O (R00674, EC 4.2.1.20). Catalysed by tryptophan synthase alpha chain: Meso_0664; tryptophan synthase beta chain: Meso_0666.
  L-Arginine <=> Urea + L-Ornithine. L-Arginine + H2O <=> L-Ornithine + Urea (R00551, EC 3.5.3.1). Catalysed by arginase: Meso_3963.
  L-Arginine <=> L-Citrulline. L-Arginine + H2O <=> L-Citrulline + Ammonia (R00552, EC 3.5.3.6). Catalysed by arginine deiminase: Meso_2241.
  Agmatine <=> Putrescine. Agmatine + H2O <=> Putrescine + Urea (R01157, EC 3.5.3.11). Catalysed by agmatinase: Meso_1162.
  Propanoyl-CoA <=> (S)-Methylmalonyl-CoA. ATP + Propanoyl-CoA + HCO3- <=> ADP + Orthophosphate + (S)-Methylmalonyl-CoA (R01859, EC 6.4.1.3). Catalysed by propionyl-CoA carboxylase alpha subunit: Meso_1020; propionyl-CoA carboxylase beta subunit: Meso_1735.
  Prephenate <=> 3-(4-Hydroxyphenyl)pyruvate. Prephenate + NAD+ <=> 3-(4-Hydroxyphenyl)pyruvate + CO2 + NADH + H+ (R01728, EC 1.3.1.12). Catalysed by cyclohexadieny/prephenate dehydrogenase: Meso_3085.
  Isocitrate <=> Oxalosuccinate. Isocitrate + NADP+ <=> Oxalosuccinate + NADPH + H+ (R01899, EC 1.1.1.42). Catalysed by isocitrate dehydrogenase: Meso_1267.
  Oxalosuccinate <=> 2-Oxoglutarate. Oxalosuccinate <=> 2-Oxoglutarate + CO2 (R00268, EC 1.1.1.42). Catalysed by isocitrate dehydrogenase: Meso_1267.
  (S)-Malate <=> Fumarate. (S)-Malate <=> Fumarate + H2O (R01082, EC 4.2.1.2). Catalysed by fumarate hydratase, class I: Meso_0056; fumarate hydratase, class II: Meso_0355, Meso_3621.
  D-Glucose 1-phosphate <=> alpha-D-Glucose 6-phosphate (R00959, EC 5.4.2.2). Catalysed by phosphomannomutase / phosphoglucomutase: Meso_0831.
  alpha-D-Glucose 6-phosphate <=> beta-D-Glucose 6-phosphate (R02739, EC 5.3.1.9). Catalysed by glucose-6-phosphate isomerase: Meso_0070.
  beta-D-Glucose 6-phosphate <=> D-Glucono-1,5-lactone 6-phosphate. beta-D-Glucose 6-phosphate + NADP+ <=> D-Glucono-1,5-lactone 6-phosphate + NADPH + H+ (R02736, EC 1.1.1.363, 1.1.1.49). Catalysed by glucose-6-phosphate 1-dehydrogenase: Meso_0159.
  D-Glucono-1,5-lactone 6-phosphate <=> 6-Phospho-D-gluconate. D-Glucono-1,5-lactone 6-phosphate + H2O <=> 6-Phospho-D-gluconate (R02035, EC 3.1.1.31). Catalysed by 6-phosphogluconolactonase: Meso_0158.
  6-Phospho-D-gluconate <=> D-Ribulose 5-phosphate. 6-Phospho-D-gluconate + NADP+ <=> D-Ribulose 5-phosphate + CO2 + NADPH + H+ (R01528, EC 1.1.1.44). Catalysed by 6-phosphogluconate dehydrogenase: Meso_3946.
  6-Phospho-D-gluconate <=> D-Ribulose 5-phosphate. 6-Phospho-D-gluconate + NAD+ <=> D-Ribulose 5-phosphate + CO2 + NADH + H+ (R10221, EC 1.1.1.343). Catalysed by 6-phosphogluconate dehydrogenase: Meso_3946.
  beta-D-Glucose 6-phosphate <=> D-Glucono-1,5-lactone 6-phosphate. beta-D-Glucose 6-phosphate + NAD+ <=> D-Glucono-1,5-lactone 6-phosphate + NADH + H+ (R10907, EC 1.1.1.363). Catalysed by glucose-6-phosphate 1-dehydrogenase: Meso_0159.
  alpha-D-Glucose 6-phosphate <=> beta-D-Fructose 6-phosphate (R02740, EC 5.3.1.9). Catalysed by glucose-6-phosphate isomerase: Meso_0070.
  alpha-D-Glucose 6-phosphate <=> D-Fructose 6-phosphate (R13199, EC 5.3.1.9). Catalysed by glucose-6-phosphate isomerase: Meso_0070.
  D-Glucose 1-phosphate <=> D-Glucose 6-phosphate (R08639, EC 5.4.2.2). Catalysed by phosphomannomutase / phosphoglucomutase: Meso_0831.
  D-Glucose 6-phosphate <=> D-Glucose. ATP + D-Glucose <=> ADP + D-Glucose 6-phosphate (R00299, EC 2.7.1.2). Catalysed by glucokinase: Meso_3594.
  D-Glucono-1,5-lactone <=> D-Gluconic acid. D-Glucono-1,5-lactone + H2O <=> D-Gluconic acid (R01519, EC 3.1.1.17). Catalysed by gluconolactonase: Meso_3770.
  D-Gluconic acid <=> 6-Phospho-D-gluconate. ATP + D-Gluconic acid <=> ADP + 6-Phospho-D-gluconate (R01737, EC 2.7.1.12). Catalysed by gluconokinase: Meso_0316.
  D-Glucose <=> D-Glucono-1,5-lactone. D-Glucose + Ubiquinone <=> D-Glucono-1,5-lactone + Ubiquinol (R06620, EC 1.1.5.2). Catalysed by quinoprotein glucose dehydrogenase: Meso_3525.
  D-Glucose 6-phosphate <=> D-Fructose 6-phosphate (R00771, EC 5.3.1.9). Catalysed by glucose-6-phosphate isomerase: Meso_0070.
  D-Glucose 6-phosphate <=> 1D-myo-Inositol 3-phosphate (R07324, EC 5.5.1.4). Catalysed by myo-inositol-1-phosphate synthase: Meso_2694.
  1D-myo-Inositol 3-phosphate <=> myo-Inositol. 1D-myo-Inositol 3-phosphate + H2O <=> myo-Inositol + Orthophosphate (R01187, EC 3.1.3.25). Catalysed by myo-inositol-1(or 4)-monophosphatase: Meso_0435, Meso_3185.
  Starch <=> D-Glucose 1-phosphate. Starch + Orthophosphate <=> Amylose + D-Glucose 1-phosphate (R02111, EC 2.4.1.1). Catalysed by glycogen phosphorylase: Meso_2234, Meso_3890; 4-alpha-glucanotransferase: Meso_2674.
  Starch <=> Maltose + Dextrin. Starch <=> Dextrin + Maltose (R02112, EC 3.2.1.1). Catalysed by maltose alpha-D-glucosyltransferase / alpha-amylase: Meso_2678.
  Maltodextrin <=> Maltose. Maltodextrin + H2O <=> Maltose (R11262, EC 3.2.1.1). Catalysed by maltose alpha-D-glucosyltransferase / alpha-amylase: Meso_2678.
  L-Homoserine <=> O-Succinyl-L-homoserine. Succinyl-CoA + L-Homoserine <=> CoA + O-Succinyl-L-homoserine (R01777, EC 2.3.1.46). Catalysed by homoserine O-succinyltransferase/O-acetyltransferase: Meso_3083.
  Succinate <=> Succinyl-CoA. ATP + Succinate + CoA <=> ADP + Orthophosphate + Succinyl-CoA (R00405, EC 6.2.1.5). Catalysed by succinyl-CoA synthetase alpha subunit: Meso_3397; succinyl-CoA synthetase beta subunit: Meso_3396.
  Succinate <=> Fumarate. Quinone + Succinate <=> Hydroquinone + Fumarate (R02164, EC 1.3.5.1). Catalysed by succinate dehydrogenase flavoprotein subunit: Meso_3244; succinate dehydrogenase iron-sulfur subunit: Meso_3243; succinate dehydrogenase cytochrome b subunit: Meso_3246; succinate dehydrogenase membrane anchor subunit: Meso_3245.
  L-Threonine <=> Glycine. L-Threonine <=> Glycine + Acetaldehyde (R00751, EC 4.1.2.48). Catalysed by threonine aldolase: Meso_2745.
  L-Threonine <=> 2-Oxobutanoate. L-Threonine <=> 2-Oxobutanoate + Ammonia (R00996, EC 4.3.1.19). Catalysed by threonine dehydratase: Meso_0309, Meso_1421.
  Penicillin <=> Penicilloic acid. Penicillin + H2O <=> Penicilloic acid (R06363, EC 3.5.2.6). Catalysed by beta-lactamase class A: Meso_2215.
  Fe-coproporphyrin III <=> Coproporphyrin III. Fe-coproporphyrin III + 2 H+ <=> Coproporphyrin III + Fe2+ (R11329, EC 4.99.1.9). Catalysed by protoporphyrin/coproporphyrin ferrochelatase: Meso_2724.
  Aminofructose 6-phosphate <=> Iminoerythrose 4-phosphate. Aminofructose 6-phosphate + D-Ribose 5-phosphate <=> Iminoerythrose 4-phosphate + Sedoheptulose 7-phosphate (R06590, EC 2.2.1.1). Catalysed by transketolase: Meso_3440, Meso_3617, Meso_3618.
  AMP <=> ADP. ATP + AMP <=> 2 ADP (R00127, EC 2.7.4.3). Catalysed by adenylate kinase: Meso_1657.
  IMP <=> 1-(5'-Phosphoribosyl)-5-formamido-4-imidazolecarboxamide. IMP + H2O <=> 1-(5'-Phosphoribosyl)-5-formamido-4-imidazolecarboxamide (R01127, EC 3.5.4.10). Catalysed by phosphoribosylaminoimidazolecarboxamide formyltransferase / IMP cyclohydrolase: Meso_3420.
  IMP <=> Xanthosine 5'-phosphate. IMP + NAD+ + H2O <=> Xanthosine 5'-phosphate + NADH + H+ (R01130, EC 1.1.1.205). Catalysed by IMP dehydrogenase: Meso_0467.
  Xanthosine 5'-phosphate <=> Xanthine. Xanthosine 5'-phosphate + Diphosphate <=> Xanthine + 5-Phospho-alpha-D-ribose 1-diphosphate (R02142, EC 2.4.2.22, 2.4.2.8). Catalysed by hypoxanthine phosphoribosyltransferase: Meso_3093; xanthine phosphoribosyltransferase: Meso_1335.
  Xanthosine 5'-phosphate <=> Xanthosine. Xanthosine 5'-phosphate + H2O <=> Xanthosine + Orthophosphate (R02719, EC 3.1.3.5). Catalysed by 5'/3'-nucleotidase: Meso_1802; 5'-nucleotidase / UDP-sugar diphosphatase: Meso_2725.
  Xanthosine <=> Xanthine. Xanthosine + Orthophosphate <=> Xanthine + alpha-D-Ribose 1-phosphate (R02297, EC 2.4.2.1). Catalysed by purine-nucleoside phosphorylase: Meso_0150, Meso_3656.
  Sulfate <=> Adenylyl sulfate. ATP + Sulfate <=> Diphosphate + Adenylyl sulfate (R00529, EC 2.7.7.4). Catalysed by bifunctional enzyme CysN/CysC: Meso_0834; sulfate adenylyltransferase subunit 2: Meso_0833.
  L-Asparagine <=> L-Aspartate. ATP + L-Aspartate + L-Glutamine + H2O <=> AMP + Diphosphate + L-Asparagine + L-Glutamate (R00578, EC 6.3.5.4). Catalysed by asparagine synthase (glutamine-hydrolysing): Meso_2469, Meso_2884.
  Ethanol <=> Acetaldehyde. Ethanol + NAD+ <=> Acetaldehyde + NADH + H+ (R00754, EC 1.1.1.1). Catalysed by alcohol dehydrogenase: Meso_1317; S-(hydroxymethyl)glutathione dehydrogenase / alcohol dehydrogenase: Meso_2671; alcohol dehydrogenase, propanol-preferring: Meso_2263.
  5-Phosphoribosylamine <=> 5-Phospho-alpha-D-ribose 1-diphosphate. 5-Phosphoribosylamine + Diphosphate + L-Glutamate <=> L-Glutamine + 5-Phospho-alpha-D-ribose 1-diphosphate + H2O (R01072, EC 2.4.2.14). Catalysed by amidophosphoribosyltransferase: Meso_0983.
  L-Leucine <=> 4-Methyl-2-oxopentanoate. L-Leucine + H2O + NAD+ <=> 4-Methyl-2-oxopentanoate + Ammonia + NADH + H+ (R01088, EC 1.4.1.9). Catalysed by leucine dehydrogenase: Meso_3241.
  L-Leucine <=> 4-Methyl-2-oxopentanoate. L-Leucine + 2-Oxoglutarate <=> 4-Methyl-2-oxopentanoate + L-Glutamate (R01090, EC 2.6.1.42). Catalysed by branched-chain amino acid aminotransferase: Meso_2140.
  Butanoyl-CoA <=> Crotonoyl-CoA. Butanoyl-CoA + FAD <=> FADH2 + Crotonoyl-CoA (R01175, EC 1.3.8.7). Catalysed by acyl-CoA dehydrogenase: Meso_3279, Meso_4475.
  alpha-D-Glucose <=> beta-D-Glucose (R01602, EC 5.1.3.3). Catalysed by aldose 1-epimerase: Meso_0451.
  beta-D-Glucose <=> beta-D-Glucose 6-phosphate. ATP + beta-D-Glucose <=> ADP + beta-D-Glucose 6-phosphate (R01600, EC 2.7.1.2). Catalysed by glucokinase: Meso_3594.
  Apo-[acyl-carrier protein] <=> Acyl-carrier protein. CoA + Apo-[acyl-carrier protein] <=> Adenosine 3',5'-bisphosphate + Acyl-carrier protein (R01625, EC 2.7.8.7). Catalysed by holo-[acyl-carrier protein] synthase: Meso_0948.
  alpha-D-Glucose <=> alpha-D-Glucose 6-phosphate. ATP + alpha-D-Glucose <=> ADP + alpha-D-Glucose 6-phosphate (R01786, EC 2.7.1.2). Catalysed by glucokinase: Meso_3594.
  (S)-3-Hydroxybutanoyl-CoA <=> Acetoacetyl-CoA. (S)-3-Hydroxybutanoyl-CoA + NAD+ <=> Acetoacetyl-CoA + NADH + H+ (R01975, EC 1.1.1.35). Catalysed by 3-hydroxyacyl-CoA dehydrogenase / enoyl-CoA hydratase / 3-hydroxybutyryl-CoA epimerase: Meso_0021, Meso_1524.
  N-Acetylornithine <=> N-Acetyl-L-glutamate 5-semialdehyde. N-Acetylornithine + 2-Oxoglutarate <=> N-Acetyl-L-glutamate 5-semialdehyde + L-Glutamate (R02283, EC 2.6.1.11). Catalysed by acetylornithine/N-succinyldiaminopimelate aminotransferase: Meso_0009.
  (S)-3-Hydroxybutanoyl-CoA <=> Crotonoyl-CoA. (S)-3-Hydroxybutanoyl-CoA <=> Crotonoyl-CoA + H2O (R03026, EC 4.2.1.17). Catalysed by enoyl-CoA hydratase: Meso_4101; 3-hydroxyacyl-CoA dehydrogenase / enoyl-CoA hydratase / 3-hydroxybutyryl-CoA epimerase: Meso_0021, Meso_1524.
  (S)-2-Methylbutanoyl-CoA <=> 2-Methylbut-2-enoyl-CoA. (S)-2-Methylbutanoyl-CoA + Acceptor <=> 2-Methylbut-2-enoyl-CoA + Reduced acceptor (R03172, EC 1.3.8.7). Catalysed by acyl-CoA dehydrogenase: Meso_3279, Meso_4475.
  5-Phosphoribosylamine <=> 5'-Phosphoribosylglycinamide. ATP + 5-Phosphoribosylamine + Glycine <=> ADP + Orthophosphate + 5'-Phosphoribosylglycinamide (R04144, EC 6.3.4.13). Catalysed by phosphoribosylamine---glycine ligase: Meso_0719.
  5'-Phosphoribosylglycinamide <=> 5'-Phosphoribosyl-N-formylglycinamide. 10-Formyltetrahydrofolate + 5'-Phosphoribosylglycinamide <=> Tetrahydrofolate + 5'-Phosphoribosyl-N-formylglycinamide (R04325, EC 2.1.2.2). Catalysed by phosphoribosylglycinamide formyltransferase 1: Meso_1967.
  5'-Phosphoribosyl-N-formylglycinamide <=> 2-(Formamido)-N1-(5'-phosphoribosyl)acetamidine. ATP + 5'-Phosphoribosyl-N-formylglycinamide + L-Glutamine + H2O <=> ADP + Orthophosphate + 2-(Formamido)-N1-(5'-phosphoribosyl)acetamidine + L-Glutamate (R04463, EC 6.3.5.3). Catalysed by phosphoribosylformylglycinamidine synthase subunit PurS: Meso_1280; phosphoribosylformylglycinamidine synthase subunit PurQ / glutaminase: Meso_1279; phosphoribosylformylglycinamidine synthase subunit PurL: Meso_1277.
  2-(Formamido)-N1-(5'-phosphoribosyl)acetamidine <=> Aminoimidazole ribotide. ATP + 2-(Formamido)-N1-(5'-phosphoribosyl)acetamidine <=> ADP + Orthophosphate + Aminoimidazole ribotide (R04208, EC 6.3.3.1). Catalysed by phosphoribosylformylglycinamidine cyclo-ligase: Meso_1966.
  Aminoimidazole ribotide <=> 5-Carboxyamino-1-(5-phospho-D-ribosyl)imidazole. ATP + Aminoimidazole ribotide + HCO3- <=> ADP + Orthophosphate + 5-Carboxyamino-1-(5-phospho-D-ribosyl)imidazole (R07404, EC 6.3.4.18). Catalysed by 5-(carboxyamino)imidazole ribonucleotide synthase: Meso_3412.
  5-Carboxyamino-1-(5-phospho-D-ribosyl)imidazole <=> 1-(5-Phospho-D-ribosyl)-5-amino-4-imidazolecarboxylate (R07405, EC 5.4.99.18). Catalysed by 5-(carboxyamino)imidazole ribonucleotide mutase: Meso_3411.
  1-(5-Phospho-D-ribosyl)-5-amino-4-imidazolecarboxylate <=> 1-(5'-Phosphoribosyl)-5-amino-4-(N-succinocarboxamide)-imidazole. ATP + 1-(5-Phospho-D-ribosyl)-5-amino-4-imidazolecarboxylate + L-Aspartate <=> ADP + Orthophosphate + 1-(5'-Phosphoribosyl)-5-amino-4-(N-succinocarboxamide)-imidazole (R04591, EC 6.3.2.6). Catalysed by phosphoribosylaminoimidazole-succinocarboxamide synthase: Meso_1281.
  1-(5'-Phosphoribosyl)-5-amino-4-(N-succinocarboxamide)-imidazole <=> 1-(5'-Phosphoribosyl)-5-amino-4-imidazolecarboxamide. 1-(5'-Phosphoribosyl)-5-amino-4-(N-succinocarboxamide)-imidazole <=> Fumarate + 1-(5'-Phosphoribosyl)-5-amino-4-imidazolecarboxamide (R04559, EC 4.3.2.2). Catalysed by adenylosuccinate lyase: Meso_1285.
  1-(5'-Phosphoribosyl)-5-amino-4-imidazolecarboxamide <=> 1-(5'-Phosphoribosyl)-5-formamido-4-imidazolecarboxamide. 10-Formyltetrahydrofolate + 1-(5'-Phosphoribosyl)-5-amino-4-imidazolecarboxamide <=> Tetrahydrofolate + 1-(5'-Phosphoribosyl)-5-formamido-4-imidazolecarboxamide (R04560, EC 2.1.2.3). Catalysed by phosphoribosylaminoimidazolecarboxamide formyltransferase / IMP cyclohydrolase: Meso_3420.
  (2S,3S)-3-Hydroxy-2-methylbutanoyl-CoA <=> 2-Methylacetoacetyl-CoA. (2S,3S)-3-Hydroxy-2-methylbutanoyl-CoA + NAD+ <=> 2-Methylacetoacetyl-CoA + NADH + H+ (R04203, EC 1.1.1.35). Catalysed by 3-hydroxyacyl-CoA dehydrogenase / enoyl-CoA hydratase / 3-hydroxybutyryl-CoA epimerase: Meso_0021, Meso_1524.
  (2S,3S)-3-Hydroxy-2-methylbutanoyl-CoA <=> 2-Methylbut-2-enoyl-CoA. (2S,3S)-3-Hydroxy-2-methylbutanoyl-CoA <=> 2-Methylbut-2-enoyl-CoA + H2O (R04204, EC 4.2.1.17). Catalysed by enoyl-CoA hydratase: Meso_4101; 3-hydroxyacyl-CoA dehydrogenase / enoyl-CoA hydratase / 3-hydroxybutyryl-CoA epimerase: Meso_0021, Meso_1524.
  2-Octaprenyl-6-methoxy-1,4-benzoquinone <=> 2-Octaprenyl-3-methyl-6-methoxy-1,4-benzoquinone. 2-Octaprenyl-6-methoxy-1,4-benzoquinone + S-Adenosyl-L-methionine <=> 2-Octaprenyl-3-methyl-6-methoxy-1,4-benzoquinone + S-Adenosyl-L-homocysteine (R04990). Catalysed by demethylmenaquinone methyltransferase / 2-methoxy-6-polyprenyl-1,4-benzoquinol methylase: Meso_4089.
  Ethanol <=> Acetaldehyde. Ethanol + 2 Ferricytochrome c <=> 2 Ferrocytochrome c + Acetaldehyde + 2 H+ (R05198, EC 1.1.2.8). Catalysed by alcohol dehydrogenase (cytochrome c): Meso_2605, Meso_2606.
  2-Octaprenyl-3-methyl-5-hydroxy-6-methoxy-1,4-benzoquinone <=> Ubiquinone-8. 2-Octaprenyl-3-methyl-5-hydroxy-6-methoxy-1,4-benzoquinone + S-Adenosyl-L-methionine <=> Ubiquinone-8 + S-Adenosyl-L-homocysteine (R05614, EC 2.1.1.64). Catalysed by 2-polyprenyl-6-hydroxyphenyl methylase / 3-demethylubiquinone-9 3-methyltransferase: Meso_3002.
  dTDP-6-deoxy-beta-L-talose <=> dTDP-L-rhamnose (R10279, EC 5.1.3.25). Catalysed by dTDP-L-rhamnose 4-epimerase: Meso_2780.
  UDP-glucose <=> D-Glucose 1-phosphate. UTP + D-Glucose 1-phosphate <=> Diphosphate + UDP-glucose (R00289, EC 2.7.7.9). Catalysed by UTP--glucose-1-phosphate uridylyltransferase: Meso_0659, Meso_2739.
  D-Fructose <=> D-Fructose 6-phosphate. ATP + D-Fructose <=> ADP + D-Fructose 6-phosphate (R00760, EC 2.7.1.4). Catalysed by fructokinase: Meso_0836.
  Sucrose <=> D-Fructose. Sucrose + H2O <=> D-Fructose + D-Glucose (R00801, EC 3.2.1.20). Catalysed by alpha-glucosidase: Meso_3687.
  UDP-glucose <=> alpha,alpha'-Trehalose 6-phosphate. UDP-glucose + alpha-D-Glucose 6-phosphate <=> UDP + alpha,alpha'-Trehalose 6-phosphate (R02737, EC 2.4.1.15). Catalysed by trehalose 6-phosphate synthase: Meso_1527.
  alpha,alpha'-Trehalose 6-phosphate <=> alpha,alpha-Trehalose. alpha,alpha'-Trehalose 6-phosphate + H2O <=> alpha,alpha-Trehalose + Orthophosphate (R02778, EC 3.1.3.12). Catalysed by trehalose 6-phosphate phosphatase: Meso_1529.
  Links UDP-glucose and UDP-6-sulfoquinovose. UDP-glucose + Sulfite <=> UDP-6-sulfoquinovose + H2O (R05775, EC 3.13.1.1). Catalysed by UDP-sulfoquinovose synthase: Meso_2128.
  Prephytoene diphosphate <=> all-trans-Phytoene + Diphosphate (R07270, EC 2.5.1.32). Catalysed by 15-cis-phytoene synthase: Meso_1794.
  Enzyme N6-(dihydrolipoyl)lysine + NAD+ <=> Enzyme N6-(lipoyl)lysine + NADH + H+ (R07618, EC 1.8.1.4). Catalysed by dihydrolipoyl dehydrogenase: Meso_1626, Meso_3400, Meso_4269.

[Other genes on the map]
  Meso_2727: homospermidine synthase [K00808; EC 2.5.1.44]
  Meso_0772: pyruvate phosphate dikinase [K01006; EC 2.7.9.1]
  Meso_1145: phosphate:acyl-[acyl carrier protein] acyltransferase [K03621; EC 2.3.1.274]
  Meso_4295: Putative lipid carrier protein-like protein [K24843]

[Modules complete in this genome]
  Valine/isoleucine biosynthesis, pyruvate => valine / 2-oxobutanoate => isoleucine (M00019)
  Cysteine biosynthesis, serine => cysteine (M00021)
  Shikimate pathway, phosphoenolpyruvate + erythrose-4P => chorismate (M00022)
  Tryptophan biosynthesis, chorismate => tryptophan (M00023)
  C10-C20 isoprenoid biosynthesis, bacteria (M00364)
  Histidine biosynthesis, PRPP => histidine (M00026)
  Glyoxylate cycle (M00012)
  Threonine biosynthesis, aspartate => homoserine => threonine (M00018)
  Leucine biosynthesis, 2-oxoisovalerate => 2-oxoisocaproate (M00432)
  dTDP-L-Rha biosynthesis, Glc-1P => dTDP-L-Rha (M00793)
